Pathway: Fructose and mannose metabolism - Alteromonas australica DE170
KEGG pathway aaus00051
Organism: Alteromonas australica DE170 (Prokaryotes > Bacteria > other Gammaproteobacteria > Alteromonas)
Projected from a reference pathway through KEGG orthologs, so not all of it need apply to this organism.
Class: Metabolism > Carbohydrate metabolism

GDP-Man biosynthesis, Fru-6P => GDP-Man (module M01000, complete in this genome):
Step 1: D-Fructose 6-phosphate <=> D-Mannose 6-phosphate. D-Mannose 6-phosphate <=> D-Fructose 6-phosphate (R00772, EC 5.3.1.8). Catalysed by mannose-1-phosphate guanylyltransferase / mannose-6-phosphate isomerase: cpsB (EP12_08230).
Step 2: D-Mannose 6-phosphate <=> D-Mannose 1-phosphate (R01818, EC 5.4.2.8). Catalysed by phosphomannomutase: EP12_09695.
Step 3: D-Mannose 1-phosphate => GDP-mannose. GTP + D-Mannose 1-phosphate <=> Diphosphate + GDP-mannose (R00885, EC 2.7.7.13). Catalysed by mannose-1-phosphate guanylyltransferase: cpsB, cpsB (EP12_17400).

Further reactions:
  D-Fructose => D-Fructose 6-phosphate. ATP + D-Fructose <=> ADP + D-Fructose 6-phosphate (R00760, EC 2.7.1.4). Catalysed by fructokinase: EP12_18225.
  D-Fructose 6-phosphate => D-Fructose 1,6-bisphosphate. ATP + D-Fructose 6-phosphate <=> ADP + D-Fructose 1,6-bisphosphate (R00756, EC 2.7.1.11). Catalysed by 6-phosphofructokinase 1: EP12_09950.
  D-Fructose 1,6-bisphosphate => D-Fructose 6-phosphate. D-Fructose 1,6-bisphosphate + H2O <=> D-Fructose 6-phosphate + Orthophosphate (R00762, EC 3.1.3.11). Catalysed by fructose-1,6-bisphosphatase I: EP12_15965, EP12_15970, EP12_01045.
  D-Fructose 1,6-bisphosphate <=> D-Glyceraldehyde 3-phosphate. D-Fructose 1,6-bisphosphate <=> Glycerone phosphate + D-Glyceraldehyde 3-phosphate (R01068, EC 4.1.2.13). Catalysed by fructose-bisphosphate aldolase, class I: EP12_15915, EP12_04140.
  D-Glyceraldehyde 3-phosphate <=> Glycerone phosphate (R01015, EC 5.3.1.1). Catalysed by triosephosphate isomerase (TIM): EP12_09400, EP12_15960.
  D-Fructose 1-phosphate <=> Glycerone phosphate + D-Glyceraldehyde (R02568, EC 4.1.2.13). Catalysed by fructose-bisphosphate aldolase, class I: EP12_15915, EP12_04140.
  (Alginate)n <=> Oligouronide with 4-deoxy-alpha-L-erythro-hex-4-enopyranuronosyl group (R03706, EC 4.2.2.3). Catalysed by poly(beta-D-mannuronate) lyase: EP12_16280.
  2-(alpha-D-Mannosyl)-3-phosphoglycerate => 2-O-(alpha-D-Mannosyl)-D-glycerate. 2-(alpha-D-Mannosyl)-3-phosphoglycerate + H2O <=> 2-O-(alpha-D-Mannosyl)-D-glycerate + Orthophosphate (R05790, EC 3.1.3.70). Catalysed by mannosyl-3-phosphoglycerate phosphatase: EP12_11400.
  L-Rhamnose <=> L-Rhamnulose (R02437, EC 5.3.1.14). Catalysed by L-rhamnose isomerase / sugar isomerase: EP12_15590.
  alpha-D-Glucose <=> D-Fructose (R00878, EC 5.3.1.5). Catalysed by xylose isomerase: EP12_14465.
  Mannitol <=> D-Fructose. Mannitol + NAD+ <=> D-Fructose + NADH + H+ (R00868, EC 1.1.1.67). Catalysed by mannitol 2-dehydrogenase: EP12_08800.

Compounds on the reference map, across all species:
D-Fructose 6-phosphate; D-Fructose; GDP-mannose; Glycerone phosphate; D-Glyceraldehyde 3-phosphate; D-Mannose; (S)-Lactate; L-Sorbose; alpha-D-Glucose; D-Mannose 6-phosphate; GDP-L-fucose; D-Fructose 1,6-bisphosphate; Mannitol; (S)-Lactaldehyde; Mannan; L-Rhamnose; D-Glyceraldehyde; D-Mannose 1-phosphate; D-Mannitol 1-phosphate; beta-D-Fructose 2,6-bisphosphate; D-Sorbitol; L-Rhamnulose; GDP-D-mannuronate; L-Fucose; D-Fructose 1-phosphate; Sorbitol 6-phosphate; L-Fuculose 1-phosphate; L-Rhamnulose 1-phosphate; GDP-4-dehydro-6-deoxy-D-mannose; Fructan; D-Allose; L-Fuconate; L-Fuculose; (Alginate)n; L-Rhamnonate; L-Rhamnofuranose; 1,4-beta-D-Mannan; Sorbose 1-phosphate; D-Allose 6-phosphate; GDP-6-deoxy-D-talose; L-Fucose 1-phosphate; L-Rhamnono-1,4-lactone; GDP-6-deoxy-D-mannose; beta-D-Fructose 2-phosphate; 2-Dehydro-3-deoxy-L-fuconate; 2-Dehydro-3-deoxy-L-rhamnonate; (beta-D-Mannuronate)n; Oligouronide with 4-deoxy-alpha-L-erythro-hex-4-enopyranuronosyl group; ADP-mannose; 2-(alpha-D-Mannosyl)-3-phosphoglycerate; 2-O-(alpha-D-Mannosyl)-D-glycerate; L-Fucono-1,5-lactone; D-Allulose 6-phosphate; 2,4-Diketo-3-deoxy-L-fuconate; beta-L-Fucopyranose

Modules complete in this genome:
  GDP-Man biosynthesis, Fru-6P => GDP-Man (M01000)

Related pathways:
  Glycolysis / Gluconeogenesis; Galactose metabolism; Ascorbate and aldarate metabolism; Amino sugar and nucleotide sugar metabolism; Pyruvate metabolism
